L-threonine degradation I in an organism or community that the file does not name
Subsystem of DP (cumbof/muODE), a genome-scale metabolic model of an organism or community that the file does not name. It holds 9 reactions and 5 genes.

reaction | equation | compartment | EC | gene rule | PMID
L-serine ammonia-lyase | L-Serine => Pyruvate + NH3 | cytosol | 4.3.1.19 | DS996351_1_6 | -
ATP:acetate phosphotransferase | ATP + Acetate <=> ADP + Acetylphosphate | cytosol | 2.7.2.1 | DS996359_1_374 | -
L-threonine ammonia-lyase (2-oxobutanoate-forming) | L-Threonine => NH3 + 2-Oxobutyrate | cytosol | 4.3.1.19 | DS996351_1_6 | -
propanoyl-CoA:formate C-propanoyltransferase | CoA + 2-Oxobutyrate => Formate + Propionyl-CoA | cytosol | 2.3.1.54 | DS996359_1_159 or DS996360_1_115 | -
propanoyl-CoA:phosphate propanoyltransferase | Phosphate + Propionyl-CoA <=> CoA + Propionyl phosphate | cytosol | 2.3.1.222 | DS996359_1_375 | -
ATP:propanoate phosphotransferase | ATP + Propionate <=> ADP + Propionyl phosphate | cytosol | 2.7.2.15, 2.7.2.1 | DS996359_1_374 | -
ATP:butanoate 1-phosphotransferase | ATP + Butyrate <=> ADP + Butanoylphosphate | cytosol | 2.7.2.7, 2.7.2.1, 2.7.2.15, 2.7.2.14 | - | -
ATP:branched-chain-fatty-acid 1-phosphotransferase | H+ + ATP + Isobutyrate <=> ADP + 2-Methylpropionyl phosphate | cytosol | 2.7.2.7, 2.7.2.1, 2.7.2.15, 2.7.2.14 | - | -
2-iminopropanoate deaminase | H2O + 2-iminiopropanoate => Pyruvate + NH3 | cytosol | 3.5.99.10 | - | -